Microbial metabolism in diverse environments - Pleurocapsa sp. PCC 7327 (part 2 of 2)
KEGG pathway plp01120
Organism: Pleurocapsa sp. PCC 7327 (Prokaryotes > Bacteria > Cyanobacteriota > Pleurocapsa)
The steps and any description are KEGG's general ones. This genome's genes are matched to them by orthology.

## Further reactions
- Pyruvate <=> Acetyl-CoA. Pyruvate + CoA + NAD+ <=> Acetyl-CoA + CO2 + NADH + H+ (R00209, EC 1.2.1.104). Catalysed by pyruvate dehydrogenase E1 component subunit alpha: Ple7327_3185; pyruvate dehydrogenase E1 component subunit beta: Ple7327_0090; dihydrolipoyl dehydrogenase: Ple7327_1260; pyruvate dehydrogenase E2 component (dihydrolipoyllysine-residue acetyltransferase): Ple7327_3112.
- Succinate semialdehyde <=> Succinate. Succinate semialdehyde + NAD+ + H2O <=> Succinate + NADH + H+ (R00713, EC 1.2.1.16). Catalysed by succinate-semialdehyde dehydrogenase / glutarate-semialdehyde dehydrogenase: Ple7327_4244.
- Succinate semialdehyde <=> Succinate. Succinate semialdehyde + NADP+ + H2O <=> Succinate + NADPH + H+ (R00714, EC 1.2.1.16, 1.2.1.79). Catalysed by succinate-semialdehyde dehydrogenase / glutarate-semialdehyde dehydrogenase: Ple7327_4244.
- L-Glutamate <=> L-Glutamine. 2 L-Glutamate + 2 Oxidized ferredoxin <=> L-Glutamine + 2-Oxoglutarate + 2 Reduced ferredoxin + 2 H+ (R00021, EC 1.4.7.1). Catalysed by glutamate synthase (ferredoxin): Ple7327_4235, Ple7327_4643.
- L-Glutamate <=> L-Glutamine. 2 L-Glutamate + NADP+ <=> L-Glutamine + 2-Oxoglutarate + NADPH + H+ (R00114, EC 1.4.1.13). Catalysed by glutamate synthase (NADPH) small chain: Ple7327_4639.
- 2-Oxoglutarate <=> Succinyl-CoA. 2-Oxoglutarate + CoA + NAD+ <=> Succinyl-CoA + CO2 + NADH + H+ (R08549, EC 1.2.1.105). Catalysed by dihydrolipoyl dehydrogenase: Ple7327_1260.
- 4-Aminobutanoate <=> Succinate semialdehyde. 4-Aminobutanoate + 2-Oxoglutarate <=> Succinate semialdehyde + L-Glutamate (R01648, EC 2.6.1.19). Catalysed by 4-aminobutyrate aminotransferase: Ple7327_3028.
- L-Glutamate <=> L-Glutamyl-tRNA(Glu). tRNA(Glu) + L-Glutamate + ATP <=> L-Glutamyl-tRNA(Glu) + Diphosphate + AMP (R05578, EC 6.1.1.17). Catalysed by glutamyl-tRNA synthetase: Ple7327_1818.
- L-Glutamyl-tRNA(Glu) <=> (S)-4-Amino-5-oxopentanoate. L-Glutamyl-tRNA(Glu) + NADPH + H+ <=> (S)-4-Amino-5-oxopentanoate + tRNA(Glu) + NADP+ (R04109, EC 1.2.1.70). Catalysed by glutamyl-tRNA reductase: Ple7327_2388.
- (S)-4-Amino-5-oxopentanoate <=> 5-Aminolevulinate. 5-Aminolevulinate <=> (S)-4-Amino-5-oxopentanoate (R02272, EC 5.4.3.8). Catalysed by glutamate-1-semialdehyde 2,1-aminomutase: Ple7327_2141.
- 5-Aminolevulinate <=> Porphobilinogen. 2 5-Aminolevulinate <=> Porphobilinogen + 2 H2O (R00036, EC 4.2.1.24). Catalysed by porphobilinogen synthase: Ple7327_2988, Ple7327_4063.
- Porphobilinogen <=> Hydroxymethylbilane. 4 Porphobilinogen + H2O <=> Hydroxymethylbilane + 4 Ammonia (R00084, EC 2.5.1.61). Catalysed by hydroxymethylbilane synthase: Ple7327_4350.
- Hydroxymethylbilane <=> Uroporphyrinogen III. Hydroxymethylbilane <=> Uroporphyrinogen III + H2O (R03165, EC 4.2.1.75). Catalysed by uroporphyrinogen III methyltransferase / synthase: Ple7327_3598.
- Uroporphyrinogen III <=> Precorrin 2. 2 S-Adenosyl-L-methionine + Uroporphyrinogen III <=> 2 S-Adenosyl-L-homocysteine + Precorrin 2 (R03194, EC 2.1.1.107). Catalysed by uroporphyrin-III C-methyltransferase: Ple7327_1703, Ple7327_4636; uroporphyrinogen III methyltransferase / synthase: Ple7327_3598.
- Isocitrate <=> Glyoxylate. Isocitrate <=> Succinate + Glyoxylate (R00479, EC 4.1.3.1). Catalysed by isocitrate/methylisocitrate lyase: Ple7327_4013.
- 3-Phospho-D-glycerate <=> 3-Phosphonooxypyruvate. 3-Phospho-D-glycerate + NAD+ <=> 3-Phosphonooxypyruvate + NADH + H+ (R01513, EC 1.1.1.95). Catalysed by D-3-phosphoglycerate dehydrogenase / 2-oxoglutarate reductase: Ple7327_0893.
- D-Fructose 6-phosphate <=> D-Erythrose 4-phosphate. D-Fructose 6-phosphate + Orthophosphate <=> Acetyl phosphate + D-Erythrose 4-phosphate + H2O (R00761, EC 4.1.2.22). Catalysed by xylulose-5-phosphate/fructose-6-phosphate phosphoketolase: Ple7327_4268.
- D-Fructose 6-phosphate <=> D-Fructose 1,6-bisphosphate. Diphosphate + D-Fructose 6-phosphate <=> Orthophosphate + D-Fructose 1,6-bisphosphate (R00764, EC 2.7.1.90). Catalysed by ATP-dependent phosphofructokinase / diphosphate-dependent phosphofructokinase: Ple7327_2010, Ple7327_2069.
- D-Ribose 5-phosphate <=> 5-Phospho-alpha-D-ribose 1-diphosphate. ATP + D-Ribose 5-phosphate <=> AMP + 5-Phospho-alpha-D-ribose 1-diphosphate (R01049, EC 2.7.6.1). Catalysed by ribose-phosphate pyrophosphokinase: Ple7327_1621, Ple7327_3138.
- L-Serine <=> O-Acetyl-L-serine. L-Serine + Acetyl-CoA <=> O-Acetyl-L-serine + CoA (R00586, EC 2.3.1.30). Catalysed by serine O-acetyltransferase: Ple7327_3093, Ple7327_3522.
- Hydrogen sulfide + O-Acetyl-L-serine <=> Acetate + L-Cysteine. O-Acetyl-L-serine + Hydrogen sulfide <=> L-Cysteine + Acetate (R00897, EC 2.5.1.47). Catalysed by cysteine synthase: Ple7327_1840, Ple7327_3546.
- L-Serine <=> 5,10-Methylenetetrahydromethanopterin. L-Serine + 5,6,7,8-Tetrahydromethanopterin <=> 5,10-Methylenetetrahydromethanopterin + Glycine + H2O (R09099, EC 2.1.2.1). Catalysed by glycine hydroxymethyltransferase: Ple7327_2613.
- 2-Phospho-D-glycerate <=> 3-Phospho-D-glycerate (R01518, EC 5.4.2.11, 5.4.2.12). Catalysed by 2,3-bisphosphoglycerate-dependent phosphoglycerate mutase: Ple7327_0179; 2,3-bisphosphoglycerate-independent phosphoglycerate mutase: Ple7327_4026.
- alpha-D-Glucose 6-phosphate <=> beta-D-Fructose 6-phosphate (R02740, EC 5.3.1.9). Catalysed by glucose-6-phosphate isomerase: Ple7327_1482.
- Homogentisate <=> 4-Maleylacetoacetate. Homogentisate + Oxygen <=> 4-Maleylacetoacetate (R02519, EC 1.13.11.5). Catalysed by homogentisate 1,2-dioxygenase: Ple7327_0419.
- 4-Hydroxybenzoate <=> Phenol. 4-Hydroxybenzoate <=> Phenol + CO2 (R01238, EC 4.1.1.61). Catalysed by flavin prenyltransferase: Ple7327_4579.
- 4-Cresol <=> 4-Hydroxybenzaldehyde. 4-Cresol + 4 Oxidized azurin + H2O <=> 4-Hydroxybenzaldehyde + 4 Reduced azurin + 4 H+ (R02675, EC 1.17.9.1). Catalysed by 4-cresol dehydrogenase (hydroxylating) flavoprotein subunit: Ple7327_1082.
- D-Gluconic acid <=> 6-Phospho-D-gluconate. ATP + D-Gluconic acid <=> ADP + 6-Phospho-D-gluconate (R01737, EC 2.7.1.12). Catalysed by gluconokinase: Ple7327_3321.
- L-Aspartate 4-semialdehyde <=> (2S,4S)-4-Hydroxy-2,3,4,5-tetrahydrodipicolinate. L-Aspartate 4-semialdehyde + Pyruvate <=> (2S,4S)-4-Hydroxy-2,3,4,5-tetrahydrodipicolinate + H2O (R10147, EC 4.3.3.7). Catalysed by 4-hydroxy-tetrahydrodipicolinate synthase: Ple7327_1018.
- 3-Hydroxypimeloyl-CoA <=> 3-Oxopimeloyl-CoA. 3-Hydroxypimeloyl-CoA + NAD+ <=> 3-Oxopimeloyl-CoA + NADH + H+ (R05305, EC 1.1.1.35). Catalysed by 3-hydroxyacyl-CoA dehydrogenase: Ple7327_3128.
- 3-Oxopimeloyl-CoA <=> Glutaryl-CoA. 3-Oxopimeloyl-CoA + CoA <=> Glutaryl-CoA + Acetyl-CoA (R05586, EC 2.3.1.16). Catalysed by acetyl-CoA acyltransferase: Ple7327_3127.
- Urea <=> HCO3- + Ammonia. Urea + 2 H2O <=> HCO3- + 2 Ammonia (R13420, EC 3.5.1.5). Catalysed by urease subunit alpha: Ple7327_2516; urease subunit beta: Ple7327_1682; urease subunit gamma: Ple7327_4111.
- Ammonia <=> L-Glutamine. ATP + L-Glutamate + Ammonia <=> ADP + Orthophosphate + L-Glutamine (R00253, EC 6.3.1.2). Catalysed by glutamine synthetase: Ple7327_2370.
- Acrylic acid <=> Acrylamide. Acrylic acid + Ammonia <=> Acrylamide + H2O (R05551, EC 3.5.1.4). Catalysed by amidase: Ple7327_1911.
- Sulfate <=> Adenylyl sulfate. ADP + Sulfate <=> Orthophosphate + Adenylyl sulfate (R00530, EC 2.7.7.5). Catalysed by sulfate adenylyltransferase (ADP) / ATP adenylyltransferase: Ple7327_4592.
- 3'-Phosphoadenylyl sulfate <=> Adenylyl sulfate. 3'-Phosphoadenylyl sulfate + H2O <=> Adenylyl sulfate + Orthophosphate (R00508, EC 3.1.3.7). Catalysed by 3'(2'), 5'-bisphosphate nucleotidase: Ple7327_2590.
- Hydrogen sulfide <=> Polysulfide. n Hydrogen sulfide + n Quinone <=> Polysulfide + n Hydroquinone (R10152, EC 1.8.5.4). Catalysed by sulfide:quinone oxidoreductase: Ple7327_2892.
- Nitrogen <=> Ammonia. 16 ATP + Nitrogen + 8 Reduced ferredoxin + 8 H+ + 16 H2O <=> 16 Orthophosphate + 16 ADP + 8 Oxidized ferredoxin + 2 Ammonia + Hydrogen (R05185, EC 1.18.6.1). Catalysed by nitrogenase molybdenum-iron protein alpha chain: Ple7327_3530, Ple7327_3986; nitrogenase iron protein NifH: Ple7327_3529, Ple7327_3989; nitrogenase molybdenum-iron protein beta chain: Ple7327_3531, Ple7327_3985.
- Thiosulfate <=> Sulfite. Thiosulfate + Cyanide ion <=> Sulfite + Thiocyanate (R01931, EC 2.8.1.1). Catalysed by thiosulfate/3-mercaptopyruvate sulfurtransferase: Ple7327_2265.
- UDP-glucose <=> UDP-glucuronate. UDP-glucose + H2O + 2 NAD+ <=> UDP-glucuronate + 2 NADH + 2 H+ (R00286, EC 1.1.1.22). Catalysed by UDPglucose 6-dehydrogenase: Ple7327_1034.
- Ethanol <=> Acetaldehyde. Ethanol + NADP+ <=> Acetaldehyde + NADPH + H+ (R00746, EC 1.1.1.2). Catalysed by alcohol/geraniol dehydrogenase (NADP+): Ple7327_0886.
- Ethanol <=> Acetaldehyde. Ethanol + NAD+ <=> Acetaldehyde + NADH + H+ (R00754, EC 1.1.1.1). Catalysed by acetaldehyde dehydrogenase / alcohol dehydrogenase: Ple7327_1659; alcohol dehydrogenase, propanol-preferring: Ple7327_4402.
- D-Fructose 1-phosphate <=> Glycerone phosphate. D-Fructose 1-phosphate <=> Glycerone phosphate + D-Glyceraldehyde (R02568, EC 4.1.2.13). Catalysed by fructose-bisphosphate aldolase, class II: Ple7327_4635; fructose-bisphosphate aldolase, class I: Ple7327_1246.
- beta-D-Glucose <=> beta-D-Glucose 6-phosphate. ATP + beta-D-Glucose <=> ADP + beta-D-Glucose 6-phosphate (R01600, EC 2.7.1.2). Catalysed by glucokinase: Ple7327_2450; glucokinase: Ple7327_4670.
- alpha-D-Glucose <=> alpha-D-Glucose 6-phosphate. ATP + alpha-D-Glucose <=> ADP + alpha-D-Glucose 6-phosphate (R01786, EC 2.7.1.2). Catalysed by glucokinase: Ple7327_2450; glucokinase: Ple7327_4670.
- D-Glucose 1-phosphate <=> alpha-D-Glucose 6-phosphate (R00959, EC 5.4.2.2). Catalysed by phosphoglucomutase: Ple7327_0180.
- Butanal <=> Butanoyl-CoA. Butanal + CoA + NAD+ <=> Butanoyl-CoA + NADH + H+ (R01172, EC 1.2.1.10). Catalysed by acetaldehyde dehydrogenase / alcohol dehydrogenase: Ple7327_1659.
- Benzoyl phosphate <=> Benzoate. Benzoyl phosphate + H2O <=> Benzoate + Orthophosphate (R01421, EC 3.6.1.7). Catalysed by acylphosphatase: Ple7327_1819.
- Pyridoxine <=> Pyridoxal. Pyridoxine + NADP+ <=> Pyridoxal + NADPH + H+ (R01708, EC 1.1.1.65). Catalysed by pyridoxine 4-dehydrogenase: Ple7327_3132.
- Pyridoxamine <=> Pyridoxal. Pyridoxamine + H2O + Oxygen <=> Pyridoxal + Ammonia + Hydrogen peroxide (R01710, EC 1.4.3.5). Catalysed by pyridoxamine 5'-phosphate oxidase: Ple7327_3092, Ple7327_3097, Ple7327_3212.
- Pyridoxine <=> Pyridoxal. Pyridoxine + Oxygen <=> Pyridoxal + Hydrogen peroxide (R01711, EC 1.4.3.5). Catalysed by pyridoxamine 5'-phosphate oxidase: Ple7327_3092, Ple7327_3097, Ple7327_3212.
- L-Homoserine <=> O-Phospho-L-homoserine. ATP + L-Homoserine <=> ADP + O-Phospho-L-homoserine (R01771, EC 2.7.1.39). Catalysed by homoserine kinase: Ple7327_3229.
- O-Phospho-L-homoserine <=> L-Threonine. O-Phospho-L-homoserine + H2O <=> L-Threonine + Orthophosphate (R01466, EC 4.2.3.1). Catalysed by threonine synthase: Ple7327_3277, Ple7327_3933.
- L-Threonine <=> Glycine. L-Threonine <=> Glycine + Acetaldehyde (R00751, EC 4.1.2.48). Catalysed by threonine aldolase: Ple7327_3743.
- L-Homoserine <=> L-Aspartate 4-semialdehyde. L-Homoserine + NAD+ <=> L-Aspartate 4-semialdehyde + NADH + H+ (R01773, EC 1.1.1.3). Catalysed by homoserine dehydrogenase: Ple7327_2444.
- L-Homoserine <=> L-Aspartate 4-semialdehyde. L-Homoserine + NADP+ <=> L-Aspartate 4-semialdehyde + NADPH + H+ (R01775, EC 1.1.1.3). Catalysed by homoserine dehydrogenase: Ple7327_2444.
- (S)-Lactate <=> Pyruvate. (S)-Lactate + NAD+ <=> Pyruvate + NADH + H+ (R00703, EC 1.1.1.27). Catalysed by L-lactate dehydrogenase: Ple7327_3135.
- LL-2,6-Diaminoheptanedioate <=> meso-2,6-Diaminoheptanedioate (R02735, EC 5.1.1.7). Catalysed by diaminopimelate epimerase: Ple7327_1424.
- meso-2,6-Diaminoheptanedioate <=> L-Lysine. meso-2,6-Diaminoheptanedioate <=> L-Lysine + CO2 (R00451, EC 4.1.1.20). Catalysed by diaminopimelate decarboxylase: Ple7327_3762.
- Geraniol <=> Geranial. Geraniol + NADP+ <=> Geranial + NADPH + H+ (R03581, EC 1.1.1.183). Catalysed by alcohol/geraniol dehydrogenase (NADP+): Ple7327_0886.
- 7-Methyl-3-oxo-6-octenoyl-CoA <=> 5-Methylhex-4-enoyl-CoA + Acetyl-CoA. 7-Methyl-3-oxo-6-octenoyl-CoA + CoA <=> 5-Methylhex-4-enoyl-CoA + Acetyl-CoA (R08091, EC 2.3.1.16). Catalysed by acetyl-CoA acyltransferase: Ple7327_3127.
- 5-Methyl-3-oxo-4-hexenoyl-CoA <=> 3-Methylcrotonyl-CoA. 5-Methyl-3-oxo-4-hexenoyl-CoA + CoA <=> 3-Methylcrotonyl-CoA + Acetyl-CoA (R08095, EC 2.3.1.16). Catalysed by acetyl-CoA acyltransferase: Ple7327_3127.
- 2,3,4,5-Tetrahydrodipicolinate <=> (2S,4S)-4-Hydroxy-2,3,4,5-tetrahydrodipicolinate. 2,3,4,5-Tetrahydrodipicolinate + NAD+ + H2O <=> (2S,4S)-4-Hydroxy-2,3,4,5-tetrahydrodipicolinate + NADH + H+ (R04198, EC 1.17.1.8). Catalysed by 4-hydroxy-tetrahydrodipicolinate reductase: Ple7327_3824.
- 2,3,4,5-Tetrahydrodipicolinate <=> (2S,4S)-4-Hydroxy-2,3,4,5-tetrahydrodipicolinate. 2,3,4,5-Tetrahydrodipicolinate + NADP+ + H2O <=> (2S,4S)-4-Hydroxy-2,3,4,5-tetrahydrodipicolinate + NADPH + H+ (R04199, EC 1.17.1.8). Catalysed by 4-hydroxy-tetrahydrodipicolinate reductase: Ple7327_3824.
- Protoanemonin <=> cis-Acetylacrylate. Protoanemonin + H2O <=> cis-Acetylacrylate (R05510, EC 3.1.1.45). Catalysed by carboxymethylenebutenolidase: Ple7327_4455.
- N-Succinyl-LL-2,6-diaminoheptanedioate <=> N-Succinyl-2-L-amino-6-oxoheptanedioate. N-Succinyl-LL-2,6-diaminoheptanedioate + 2-Oxoglutarate <=> N-Succinyl-2-L-amino-6-oxoheptanedioate + L-Glutamate (R04475, EC 2.6.1.17). Catalysed by acetylornithine/N-succinyldiaminopimelate aminotransferase: Ple7327_2928.
- cis-4-Carboxymethylenebut-2-en-4-olide <=> 2-Maleylacetate. cis-4-Carboxymethylenebut-2-en-4-olide + H2O <=> 2-Maleylacetate (R03893, EC 3.1.1.45). Catalysed by carboxymethylenebutenolidase: Ple7327_4455.
- Chloroacetic acid <=> Glycolate. Chloroacetic acid + H2O <=> Glycolate + Hydrochloric acid (R05287, EC 3.8.1.3). Catalysed by haloacetate dehalogenase: Ple7327_0075.
- trans-3-Chloro-2-propene-1-ol <=> trans-3-Chloroallyl aldehyde. trans-3-Chloro-2-propene-1-ol + NAD+ <=> trans-3-Chloroallyl aldehyde + NADH + H+ (R05233, EC 1.1.1.1). Catalysed by acetaldehyde dehydrogenase / alcohol dehydrogenase: Ple7327_1659; alcohol dehydrogenase, propanol-preferring: Ple7327_4402.
- cis-3-Chloro-2-propene-1-ol <=> cis-3-Chloroallyl aldehyde. cis-3-Chloro-2-propene-1-ol + NAD+ <=> cis-3-Chloroallyl aldehyde + NADH + H+ (R05234, EC 1.1.1.1). Catalysed by acetaldehyde dehydrogenase / alcohol dehydrogenase: Ple7327_1659; alcohol dehydrogenase, propanol-preferring: Ple7327_4402.
- Phenylacetaldehyde <=> Phenylacetic acid. Phenylacetaldehyde + NAD+ + H2O <=> Phenylacetic acid + NADH + H+ (R02536, EC 1.2.1.39). Catalysed by phenylacetaldehyde dehydrogenase: Ple7327_0161.
- Benzoylacetyl-CoA <=> Benzoyl-CoA. Benzoylacetyl-CoA + CoA <=> Benzoyl-CoA + Acetyl-CoA (R05506, EC 2.3.1.16). Catalysed by acetyl-CoA acyltransferase: Ple7327_3127.
- Phenylpropanoate <=> cis-3-(Carboxy-ethyl)-3,5-cyclo-hexadiene-1,2-diol. Phenylpropanoate + Oxygen + NADH + H+ <=> cis-3-(Carboxy-ethyl)-3,5-cyclo-hexadiene-1,2-diol + NAD+ (R06782, EC 1.14.12.19). Catalysed by 3-phenylpropionate/trans-cinnamate dioxygenase ferredoxin component: Ple7327_1877.
- cis-2-Chloro-4-carboxymethylenebut-2-en-1,4-olide <=> 2-Chloromaleylacetate. cis-2-Chloro-4-carboxymethylenebut-2-en-1,4-olide + H2O <=> 2-Chloromaleylacetate (R05511, EC 3.1.1.45). Catalysed by carboxymethylenebutenolidase: Ple7327_4455.
- trans-4-Carboxymethylenebut-2-en-4-olide <=> 2-Maleylacetate. trans-4-Carboxymethylenebut-2-en-4-olide + H2O <=> 2-Maleylacetate (R06838, EC 3.1.1.45). Catalysed by carboxymethylenebutenolidase: Ple7327_4455.
- 1-Carboxybiuret <=> Urea-1,3-dicarboxylate. 1-Carboxybiuret + H2O <=> Urea-1,3-dicarboxylate + Ammonia (R12333, EC 3.5.1.131). Catalysed by 1-carboxybiuret hydrolase: Ple7327_2132.
- 2,5-Dichloro-carboxymethylenebut-2-en-4-olide <=> 2,5-Dichloro-4-oxohex-2-enedioate. 2,5-Dichloro-carboxymethylenebut-2-en-4-olide + H2O <=> 2,5-Dichloro-4-oxohex-2-enedioate (R06835, EC 3.1.1.45). Catalysed by carboxymethylenebutenolidase: Ple7327_4455.
- 1-Hydroxymethylnaphthalene <=> 1-Naphthaldehyde. 1-Hydroxymethylnaphthalene + NAD+ <=> 1-Naphthaldehyde + NADH + H+ (R06917, EC 1.1.1.1). Catalysed by acetaldehyde dehydrogenase / alcohol dehydrogenase: Ple7327_1659; alcohol dehydrogenase, propanol-preferring: Ple7327_4402.
- (2-Naphthyl)methanol <=> 2-Naphthaldehyde. (2-Naphthyl)methanol + NAD+ <=> 2-Naphthaldehyde + NADH + H+ (R06927, EC 1.1.1.1). Catalysed by acetaldehyde dehydrogenase / alcohol dehydrogenase: Ple7327_1659; alcohol dehydrogenase, propanol-preferring: Ple7327_4402.
- 2-Phenylacetamide <=> Phenylacetic acid. 2-Phenylacetamide + H2O <=> Phenylacetic acid + Ammonia (R02540, EC 3.5.1.4). Catalysed by amidase: Ple7327_1911.
- Benzamide <=> Benzoate. Benzamide + H2O <=> Benzoate + Ammonia (R05590, EC 3.5.1.4). Catalysed by amidase: Ple7327_1911.
- Nerol <=> cis-Citral. Nerol + NADP+ <=> cis-Citral + NADPH + H+ (R08083, EC 1.1.1.183). Catalysed by alcohol/geraniol dehydrogenase (NADP+): Ple7327_0886.
- 5-Fluoromuconolactone <=> 2-Maleylacetate. 5-Fluoromuconolactone + H2O <=> 2-Maleylacetate + Hydrofluoric acid (R08120, EC 3.1.1.45). Catalysed by carboxymethylenebutenolidase: Ple7327_4455.
- 4-Fluoromuconolactone <=> 2-Maleylacetate. 4-Fluoromuconolactone + H2O <=> 2-Maleylacetate + Hydrofluoric acid (R08121, EC 3.1.1.45). Catalysed by carboxymethylenebutenolidase: Ple7327_4455.
- 2,3,5-Trichlorodienelactone <=> 2,3,5-Trichloromaleylacetate. 2,3,5-Trichlorodienelactone + H2O <=> 2,3,5-Trichloromaleylacetate (R09136, EC 3.1.1.45). Catalysed by carboxymethylenebutenolidase: Ple7327_4455.
- 3-Chloro-2-methyldienelactone <=> 3-Chloro-2-methylmaleylacetate. 3-Chloro-2-methyldienelactone + H2O <=> 3-Chloro-2-methylmaleylacetate (R09220, EC 3.1.1.45). Catalysed by carboxymethylenebutenolidase: Ple7327_4455.
- 2-Chloro-5-methyl-cis-dienelactone <=> 2-Chloro-5-methylmaleylacetate. 2-Chloro-5-methyl-cis-dienelactone + H2O <=> 2-Chloro-5-methylmaleylacetate (R09222, EC 3.1.1.45). Catalysed by carboxymethylenebutenolidase: Ple7327_4455.
- 2,4-Dimethylphenol <=> 4-Hydroxy-3-methylbenzaldehyde. 2,4-Dimethylphenol + 4 Oxidized azurin + H2O <=> 4-Hydroxy-3-methylbenzaldehyde + 4 Reduced azurin + 4 H+ (R11194, EC 1.17.9.1). Catalysed by 4-cresol dehydrogenase (hydroxylating) flavoprotein subunit: Ple7327_1082.
- 3,24-Dioxocholest-4-en-26-oyl-CoA <=> 3-Oxochol-4-en-24-oyl-CoA. 3,24-Dioxocholest-4-en-26-oyl-CoA + CoA <=> 3-Oxochol-4-en-24-oyl-CoA + Propanoyl-CoA (R13467, EC 2.3.1.16). Catalysed by acetyl-CoA acyltransferase: Ple7327_3127.
- 3,22-Dioxochol-4-en-24-oyl-CoA <=> 3-Oxopregnene-20-carboxyl-CoA. 3,22-Dioxochol-4-en-24-oyl-CoA + CoA <=> 3-Oxopregnene-20-carboxyl-CoA + Acetyl-CoA (R13471, EC 2.3.1.16). Catalysed by acetyl-CoA acyltransferase: Ple7327_3127.
- 3-[(3aS,4S,5R,7aS)-5-Hydroxy-7a-methyl-1-oxooctahydro-1H-inden-4-yl]-3-oxopropanoyl-CoA <=> (3aS,4S,5R,7aS)-5-Hydroxy-7a-methyl-1-oxooctahydro-1H-indene-4-carboxyl-CoA + Acetyl-CoA. 3-[(3aS,4S,5R,7aS)-5-Hydroxy-7a-methyl-1-oxooctahydro-1H-inden-4-yl]-3-oxopropanoyl-CoA + CoA <=> (3aS,4S,5R,7aS)-5-Hydroxy-7a-methyl-1-oxooctahydro-1H-indene-4-carboxyl-CoA + Acetyl-CoA (R13479, EC 2.3.1.16). Catalysed by acetyl-CoA acyltransferase: Ple7327_3127.
- 9-Carboxy-6-methyl-3,7-dioxononanoyl-CoA <=> 7-Carboxy-4-methyl-5-oxoheptanoyl-CoA. 9-Carboxy-6-methyl-3,7-dioxononanoyl-CoA + CoA <=> 7-Carboxy-4-methyl-5-oxoheptanoyl-CoA + Acetyl-CoA (R13483, EC 2.3.1.16). Catalysed by acetyl-CoA acyltransferase: Ple7327_3127.

## Modules complete in this genome
- Pentose phosphate pathway (Pentose phosphate cycle) (M00004)
- Pentose phosphate pathway, oxidative phase, glucose-6P => ribulose-5P (M00006)
- Pentose phosphate pathway, non-oxidative phase, fructose-6P => ribose-5P (M00007)
- Assimilatory sulfate reduction, sulfate => H2S (M00176)
- Assimilatory nitrate reduction, nitrate => ammonia (M00531)
- CAM (Crassulacean acid metabolism), dark (M00168)
- Reductive pentose phosphate cycle (Calvin cycle) (M00165)
- Nitrogen fixation, nitrogen => ammonia (M00175)
